AGORA2 Helicobacter pylori Puno120: Methane metabolism
Organism: Helicobacter pylori Puno120
3 reactions and 2 genes.
Reactions are grouped by the subsystem they have in other AGORA2 strains.

1. alpha,beta-Dihydroxyethyl-TPP:formaldehyde glycolaldehydetransferase
   alpha,beta-Dihydroxyethyl-ThDP + formaldehyde ⇌ glycerone + H+ + Thiamine diphosphate  (cytoplasm)
   Genes: WP_014536873.1

2. D-Xylulose-5-phosphate:formaldehyde glycolaldehydetransferase
   formaldehyde + D-xylulose 5-phosphate(2-) ⇌ glycerone + Glyceraldehyde 3-phosphate  (cytoplasm)
   Genes: WP_014536873.1

3. 5,10-Methylenetetrahydromethanopterin: NADP+ Oxidoreductase
   5,10-Methylenetetrahydromethanopterin + NADP+ ⇌ 5,10-Methenyl-5,6,7,8-tetrahydromethanopterin + NADPH  (cytoplasm)
   Genes: WP_001169346.1